One subsystem of AGORA2 Campylobacter coli Z163, a genome-scale metabolic model of Campylobacter coli Z163, version 2.01: 9 reactions and 12 genes.

reaction | equation | compartment | EC | gene rule | PMID
arabinose-5-phosphate isomerase | D-ribulose 5-phosphate(2-) <=> D-Arabinose 5-phosphate | cytosol | 5.3.1.13 | CCO100_RS06565 | -
L-arabinitol:NADP oxidoreductase | L-arabinitol + NADP+ <=> L-arabinose + H+ + NADPH | cytosol | 1.1.1.21 | CCO100_RS00510 | -
altronate hydrolase | D-Altronate => 2-Dehydro-3-deoxy-D-gluconate + H2O | cytosol | 4.2.1.7 | FOC43_RS05015 or FOC43_RS05020 | -
2-dehydro-3-deoxygluconokinase | 2-Dehydro-3-deoxy-D-gluconate + ATP => 2-Dehydro-3-deoxy-D-gluconate 6-phosphate + ADP + H+ | cytosol | 2.7.1.178, 2.7.1.45 | CCO100_RS02575 | -
D ribose aldose ketose isomerase | D-ribose <=> D-ribulose | cytosol | - | CCO100_RS08635 | -
D-Galactono-1,4-lactone hydroxyacylhydrolase | gamma-D-Galactonolactone + H2O <=> D-Galactonate + H+ | cytosol | - | WP_002785350.1 | -
L-ribulose-5-phosphate 3-epimerase | L-Ribulose 5-phosphate <=> L-Xylulose 5-phosphate | cytosol | 5.1.3.22, 5.-.-.- | 887314.3.804_38.peg | -
UDPglucoseNAD+ oxidoreductase | H2O + 2 NAD+ + UDPglucose <=> 3 H+ + 2 NADH + UDP-D-glucuronate | cytosol | 1.1.1.22 | CCO100_RS06495 or WP_002785666.1 | -
xylose isomerase | aldehydo-D-xylose <=> D-xylulose | cytosol | 5.3.1.5 | WP_002785824.1 or CCO100_RS05805 | -

Genes: CCO100_RS06565, CCO100_RS00510, FOC43_RS05015, FOC43_RS05020, CCO100_RS02575, CCO100_RS08635, WP_002785350.1, 887314.3.804_38.peg, CCO100_RS06495, WP_002785666.1, WP_002785824.1, CCO100_RS05805

Subsystem: Pentose and glucuronate interconversions